erythritol biosynthesis I in an organism or community that the file does not name
Subsystem of SRR22360839_bin.14 (ParkinsonLab/Chicken_microbiome), a genome-scale metabolic model of an organism or community that the file does not name. It holds 4 reactions and 2 genes.

reaction | equation | compartment | EC | gene rule | PMID
Ethanol:NADP+ oxidoreductase | NADP + Ethanol <=> H+ + Acetaldehyde + NADPH | cytosol | 1.1.1.2 | k141_89658_36_1133 | -
Glycerol:NADP+ oxidoreductase | NADP + Glycerol <=> H+ + NADPH + D-Glyceraldehyde | cytosol | 1.1.1.2 | k141_12284_5467_4892 or k141_89658_36_1133 | -
indole-3-ethanol:NADP+ oxidoreductase | NADP + Tryptophol <=> H+ + NADPH + Indoleacetaldehyde | cytosol | 1.1.1.2 | k141_89658_36_1133 | -
6-Hydroxyhexanoate:NADP+ oxidoreductase | NADP + 6-Hydroxyhexanoate <=> H+ + NADPH + 6-Oxohexanoate | cytosol | 1.1.1.2 | k141_89658_36_1133 | -

Genes: k141_89658_36_1133, k141_12284_5467_4892